SRR9274918.asm1 (Gibbons-Lab/2021_microbiome_course_data): Butanoate metabolism
Organism: an organism or community that the file does not name
12 reactions and 8 genes.
The model file names no subsystems; reactions are grouped by the subsystem or pathway that their identifiers have in BiGG, VMH, KEGG or MetaCyc, so a group may be only a fragment of its pathway.

- Butanol + Nicotinamide adenine dinucleotide phosphate -> Butanal + H+ + Nicotinamide adenine dinucleotide phosphate - reduced in the cytosol. Alcohol dehydrogenase (butanol) NADP depnedent (EC 1.1.1.-, 1.1.1.1, 1.1.1.188, 1.1.1.2, 1.1.1.21), encoded by k141_86_24. KEGG R03545; MetaNetX MNXR95729.
- Butanal + H+ + Nicotinamide adenine dinucleotide - reduced <-> 1-Butanol + Nicotinamide adenine dinucleotide in the cytosol. Butanol synthase (EC 1.1.1.-), encoded by k141_86_24. Rhea 33199, 33200; KEGG R03544; MetaNetX MNXR95728.
- Butanal + H+ + Nicotinamide adenine dinucleotide phosphate - reduced -> 1-Butanol + Nicotinamide adenine dinucleotide phosphate in the cytosol. Butanol synthase (NADPH) (EC 1.1.1.-, 1.1.1.1, 1.1.1.188, 1.1.1.2, 1.1.1.21), encoded by k141_86_24 or k141_93_25. KEGG R03545; MetaNetX MNXR95729.
- (R)-3-Hydroxybutanoate + Nicotinamide adenine dinucleotide <-> Acetoacetate + H+ + Nicotinamide adenine dinucleotide - reduced in the cytosol. 3-HYDROXYBUTYRATE-DEHYDROGENASE-RXN (EC 1.1.1.30), encoded by k141_51_6. Rhea 20521, 20522; KEGG R01361; MetaNetX MNXR96232.
- Butanoyl-CoA + H+ + Nicotinamide adenine dinucleotide phosphate - reduced -> Butanal + Coenzyme A + Nicotinamide adenine dinucleotide phosphate in the cytosol. BNOCA, encoded by k141_86_24.
- Butanoyl-CoA + H+ + Nicotinamide adenine dinucleotide - reduced -> Butanal + Coenzyme A + Nicotinamide adenine dinucleotide in the cytosol. Butyryl-coA reductase (NADH) (EC 1.2.1.10, 1.2.1.57, 1.2.1.87), encoded by k141_86_24. Rhea 22968, 22969; KEGG R01172; MetaNetX MNXR96320.
- R R 2 3 Butanediol + Nicotinamide adenine dinucleotide <-> R Acetoin + H+ + Nicotinamide adenine dinucleotide - reduced in the cytosol. R R  butanediol dehydrogenase (EC 1.1.1.4), encoded by k141_86_28. MetaNetX MNXR96327.
- Acetoacetyl-CoA + H+ + Nicotinamide adenine dinucleotide phosphate - reduced <-> (S)-3-Hydroxybutanoyl-CoA + Nicotinamide adenine dinucleotide phosphate in the cytosol. 3-Hydroxybutanoyl-CoA:NADP+ oxidoreductase (EC 1.1.1.157, 1.1.1.35), encoded by k141_25_15. Rhea 16197, 16198; KEGG R01976; MetaNetX MNXR100565.
- CO2 + H2O <-> H+ + Bicarbonate in the cytosol. HCO3 equilibration reaction (EC 4.2.1.1), encoded by k141_35_9 (can also be spontaneous). Rhea 10748, 10749; KEGG R00132, R10092; MetaNetX MNXR100482.
- Hydroxymethylglutaryl CoA -> Acetoacetate + Acetyl-CoA in the cytosol. HMGL_2, encoded by k141_25_15.
- Acetaldehyde + Acetyl-CoA + H+ + Nicotinamide adenine dinucleotide - reduced <-> S-acetoin + Coenzyme A + Nicotinamide adenine dinucleotide in the cytosol. AAAN, encoded by k141_41_13.
- Butanoyl-CoA + Phosphate <-> Butanoyl phosphate + Coenzyme A in the cytosol. Phosphate butyryltransferase (EC 2.3.1.19), encoded by k141_111_7. Rhea 20892, 20893; KEGG R01174; MetaNetX MNXR102390.